UDP-N-acetylmuramoyl-pentapeptide biosynthesis III (meso-diaminopimelate containing) in [Ruminococcus] lactaris ATCC 29176
Subsystem of Generated by homology with MetaCyc database (JunGeng/Microbiota-D3), a genome-scale metabolic model of [Ruminococcus] lactaris ATCC 29176. It holds 5 reactions and 5 genes.

reaction | equation | compartment | EC | gene rule | PMID
DALADALALIG-RXN: D-alanine-D-alanine ligase;D-alaninemdashD-alanine ligase;D-alanine--D-alanine ligase;D-alanine:D-alanine ligase | ATP + 2 D-alanine => ADP + D-alanyl-D-alanine + H+ + phosphate | system | 6.3.2.4 | NQ541_RS00365 [WP_005608593.1] | -
UDPNACETYLGLUCOSAMENOLPYRTRANS-RXN: UDP-N-acetylglucosamine 1-carboxyvinyltransferase;UDP-N-acetylglucosamine enolpyruvyl transferase | phosphoenolpyruvate + UDP-N-acetyl-alpha-D-glucosamine => phosphate + UDP-N-acetyl-alpha-D-glucosamine-enolpyruvate | system | 2.5.1.7 | NQ541_RS11815 [WP_005609516.1] | -
UDPNACETYLMURAMATEDEHYDROG-RXN: UDP-N-acetylenolpyruvylglucosamine reductase;UDP-N-acetylenolpyruvoylglucosamine reductase | NADPH + H+ + UDP-N-acetyl-alpha-D-glucosamine-enolpyruvate => NADP+ + UDP-N-acetyl-alpha-D-muramate | system | 1.3.1.98 | murB [WP_005611017.1] | -
UDP-NACMUR-ALA-LIG-RXN: UDP-N-acetylmuramatemdashL-alanine ligase;UDP-N-acetylmuramate--L-alanine ligase;UDP-N-acetylmuramoyl--L-alanine ligase | ATP + L-alanine + UDP-N-acetyl-alpha-D-muramate => ADP + UDP-N-acetyl-alpha-D-muramoyl-L-alanine + H+ + phosphate | system | 6.3.2.8 | murC [WP_005609003.1] | -
UDP-NACMURALGLDAPLIG-RXN: UDP-N-acetylmuramoyl-L-alanyl-D-glutamatemdash2,6-diaminopimelate ligase;UDP-N-acetylmuramoyl-L-alanyl-D-glutamate--2,6-diaminopimelate ligase | ATP + meso-diaminopimelate + UDP-N-acetyl-alpha-D-muramoyl-L-alanyl-D-glutamate => ADP + H+ + phosphate + UDP-N-acetyl-alpha-D-muramoyl-L-alanyl-gamma-D-glutamyl-meso-2,6-diaminopimelate | system | 6.3.2.13 | NQ541_RS09820 [WP_005610695.1] | -

Genes: NQ541_RS00365, murB, NQ541_RS11815, NQ541_RS09820, murC